ubiquinol-8 biosynthesis (eukaryotic) in Parafannyhessea umbonata
Subsystem of 604330.0 (lanl/friendlyNets), a genome-scale metabolic model of Parafannyhessea umbonata. It holds 3 reactions.
The model file names no subsystems; reactions are grouped by the subsystem or pathway that their identifiers have in BiGG, VMH, KEGG or MetaCyc, so a group may be only a fragment of its pathway.

- NADPH + O2 + H+ + 3-Octaprenyl-4-hydroxybenzoate => 3,4-dihydroxy-5-all-trans-octaprenylbenzoate + H2O + NADP in the cytosol. RXN-9277 (EC 1.14.13.-), no gene assigned.
- S-Adenosyl-L-methionine + 3,4-dihydroxy-5-all-trans-octaprenylbenzoate => S-Adenosyl-homocysteine + H+ + 3-(3,7,11,15,19,23-octamethyltetracosa-2,6,10,14,18,22-hexaenyl) -4-hydroxy-5-methoxy-benzoic acid in the cytosol. 3-octaprenyl-4,5-dihydroxybenzoate methyltransferase (EC 2.1.1.114), no gene assigned.
- 3-(3,7,11,15,19,23-octamethyltetracosa-2,6,10,14,18,22-hexaenyl) -4-hydroxy-5-methoxy-benzoic acid + H+ => CO2 + 2-Octaprenyl-6-methoxyphenol in the cytosol. RXN-9283 (EC 4.1.1.-), no gene assigned.